One subsystem of blankName (saracardoso/Metabolic_Models), a genome-scale metabolic model of Homo sapiens: 4034 reactions and 586 genes (part 13 of 20).

reaction | equation | compartment | EC | gene rule | PMID
MAR09634 | ethanolamine-phosphate [endoplasmic reticulum] → ethanolamine-phosphate [cytosol] | several | - | - | - Closed in the default model.
Transport of Ethanolamine Phosphate | ethanolamine-phosphate [extracellular] ⇌ ethanolamine-phosphate [cytosol] | several | - | - | -
MAR09716 | deoxycholoyl-CoA [endoplasmic reticulum] → deoxycholoyl-CoA [cytosol] | several | - | - | - Closed in the default model.
MAR09724 | phosphatidate-LD-PC pool [endoplasmic reticulum] → phosphatidate-LD-PC pool [cytosol] | several | - | - | - Closed in the default model.
MAR09732 | glycophosphatidylinositol-(GPI)-anchored-protein-precursor [endoplasmic reticulum] ⇌ glycophosphatidylinositol-(GPI)-anchored-protein-precursor [cytosol] | several | - | - | -
MAR09731 | glycophosphatidylinositol-(GPI)-anchored-protein-precursor [cytosol] ⇌ glycophosphatidylinositol-(GPI)-anchored-protein-precursor [extracellular] | several | - | - | -
10-Formyltetrahydrofolate Mitochondrial Transport via Diffusion | 10-formyl-THF [cytosol] → 10-formyl-THF [mitochondria] | several | - | - | 11375437 Closed in the default model.
5-Hydroxy-L-Tryptophan Secretion via Secretory Vesicle (ATP Driven) | 5-hydroxy-L-tryptophan [cytosol] + ATP [cytosol] + H2O [cytosol] → 5-hydroxy-L-tryptophan [extracellular] + ADP [cytosol] + H+ [cytosol] + Pi [cytosol] | several | 1.13.11.52 | SLC18A1 or SLC18A2 | 12827358, 15383652 Closed in the default model.
Cholesterol Precursor Intracellular Transport | provitamin D3 [endoplasmic reticulum] → provitamin D3 [cytosol] | several | - | - | - Closed in the default model.
Transport of Cholesta-5, 7-Dien-3Beta-Ol, Active Transport | ATP [cytosol] + H2O [cytosol] + provitamin D3 [cytosol] → ADP [cytosol] + H+ [cytosol] + Pi [cytosol] + provitamin D3 [extracellular] | several | 3.1.1.4 | - | - Closed in the default model.
Transport of Cholesta-5, 7-Dien-3Beta-Ol, Diffusion | provitamin D3 [cytosol] ⇌ provitamin D3 [extracellular] | several | 3.1.1.4 | - | -
Acetyl Coenzyme A Transport | acetyl-CoA [cytosol] ⇌ acetyl-CoA [endoplasmic reticulum] | several | - | SLC33A1 | -
Fatty Acid Intracellular Transport | (7Z,10Z,13Z,16Z)-docosatetraenoyl-CoA [cytosol] → (7Z,10Z,13Z,16Z)-docosatetraenoyl-CoA [peroxisome] | several | - | - | - Closed in the default model.
Adrenaline Secretion via Secretory Vesicle (ATP Driven) | adrenaline [cytosol] + ATP [cytosol] + H2O [cytosol] → ADP [cytosol] + adrenaline [extracellular] + H+ [cytosol] + Pi [cytosol] | several | - | SLC18A1 or SLC18A2 | 12827358, 15383652 Closed in the default model.
V-Type ATPase, H+ Transporting, Lysosomal | ATP [cytosol] + H2O [cytosol] → ADP [cytosol] + H+ [lysosome] + Pi [cytosol] | several | 3.6.3.14 | ((ATP6V0A4 and ATP6V0E1 and ATP6V0B and ATP6V0D2 and ATP6V0C) or (ATP6V0E1 and ATP6V0B and ATP6V0D2 and ATP6V0A2 and ATP6V0C) or (ATP6V0A4 and ATP6V0E1 and ATP6V0B and ATP6V0D1 and ATP6V0C) or (ATP6V0A1 and ATP6V0E1 and ATP6V0B and ATP6V0D2 and ATP6V0C) or (ATP6V0A1 and ATP6V0E1 and ATP6V0B and ATP6V0D1 and ATP6V0C) or (TCIRG1 and ATP6V0E1 and ATP6V0B and ATP6V0D1 and ATP6V0C) or (ATP6V0E1 and ATP6V0B and ATP6V0D1 and ATP6V0A2 and ATP6V0C) or (TCIRG1 and ATP6V0E1 and ATP6V0B and ATP6V0D2 and ATP6V0C)) and ((ATP6V1H and ATP6V1D and ATP6V1A and ATP6V1F and ATP6V1G1 and ATP6V1B2 and ATP6V1C1 and ATP6V1E2) or (ATP6V1H and ATP6V1D and ATP6V1A and ATP6V1B1 and ATP6V1F and ATP6V1G1 and ATP6V1C1 and ATP6V1E2) or (ATP6V1H and ATP6V1D and ATP6V1A and ATP6V1F and ATP6V1G1 and ATP6V1C2 and ATP6V1B2 and ATP6V1E2) or (ATP6V1H and ATP6V1D and ATP6V1A and ATP6V1F and ATP6V1E1 and ATP6V1G1 and ATP6V1B2 and ATP6V1C1) or (ATP6V1H and ATP6V1D and ATP6V1A and ATP6V1B1 and ATP6V1F and ATP6V1E1 and ATP6V1G1 and ATP6V1C1) or (ATP6V1H and ATP6V1D and ATP6V1A and ATP6V1F and ATP6V1B2 and ATP6V1C1 and ATP6V1G2 and ATP6V1E2) or (ATP6V1H and ATP6V1D and ATP6V1A and ATP6V1F and ATP6V1C2 and ATP6V1B2 and ATP6V1G2 and ATP6V1E2) or (ATP6V1H and ATP6V1D and ATP6V1A and ATP6V1F and ATP6V1E1 and ATP6V1B2 and ATP6V1C1 and ATP6V1G2) or (ATP6V1H and ATP6V1D and ATP6V1A and ATP6V1B1 and ATP6V1F and ATP6V1E1 and ATP6V1G3 and ATP6V1C1) or (ATP6V1H and ATP6V1D and ATP6V1A and ATP6V1F and ATP6V1C2 and ATP6V1B2 and ATP6V1G3 and ATP6V1E2) or (ATP6V1H and ATP6V1D and ATP6V1A and ATP6V1B1 and ATP6V1F and ATP6V1E1 and ATP6V1C2 and ATP6V1G2) or (ATP6V1H and ATP6V1D and ATP6V1A and ATP6V1B1 and ATP6V1F and ATP6V1C2 and ATP6V1G2 and ATP6V1E2) or (ATP6V1H and ATP6V1D and ATP6V1A and ATP6V1B1 and ATP6V1F and ATP6V1E1 and ATP6V1C1 and ATP6V1G2) or (ATP6V1H and ATP6V1D and ATP6V1A and ATP6V1F and ATP6V1B2 and ATP6V1G3 and ATP6V1C1 and ATP6V1E2) or (ATP6V1H and ATP6V1D and ATP6V1A and ATP6V1F and ATP6V1E1 and ATP6V1B2 and ATP6V1G3 and ATP6V1C1) or (ATP6V1H and ATP6V1D and ATP6V1A and ATP6V1B1 and ATP6V1F and ATP6V1C1 and ATP6V1G2 and ATP6V1E2) or (ATP6V1H and ATP6V1D and ATP6V1A and ATP6V1B1 and ATP6V1F and ATP6V1G3 and ATP6V1C1 and ATP6V1E2) or (ATP6V1H and ATP6V1D and ATP6V1A and ATP6V1F and ATP6V1E1 and ATP6V1C2 and ATP6V1B2 and ATP6V1G3) or (ATP6V1H and ATP6V1D and ATP6V1A and ATP6V1F and ATP6V1E1 and ATP6V1C2 and ATP6V1B2 and ATP6V1G2) or (ATP6V1H and ATP6V1D and ATP6V1A and ATP6V1B1 and ATP6V1F and ATP6V1E1 and ATP6V1C2 and ATP6V1G3) or (ATP6V1H and ATP6V1D and ATP6V1A and ATP6V1B1 and ATP6V1F and ATP6V1C2 and ATP6V1G3 and ATP6V1E2) or (ATP6V1H and ATP6V1D and ATP6V1A and ATP6V1B1 and ATP6V1F and ATP6V1G1 and ATP6V1C2 and ATP6V1E2) or (ATP6V1H and ATP6V1D and ATP6V1A and ATP6V1B1 and ATP6V1F and ATP6V1E1 and ATP6V1G1 and ATP6V1C2) or (ATP6V1H and ATP6V1D and ATP6V1A and ATP6V1F and ATP6V1E1 and ATP6V1G1 and ATP6V1C2 and ATP6V1B2)) | 10224039, 12628346
Benzoate Transport (Diffusion) | benzoate [extracellular] ⇌ benzoate [cytosol] | several | 3.5.1.6 | - | -
Benzene Transporter, Endoplasmic Reticulum | benzoate [cytosol] → benzoate [endoplasmic reticulum] | several | - | - | - Closed in the default model.
Intracellular Transport of Benzoate | benzoate [cytosol] → benzoate [mitochondria] | several | - | - | - Closed in the default model.
Intracellular Transport | CDP-diacylglycerol-LD-PI pool [cytosol] → CDP-diacylglycerol-LD-PI pool [mitochondria] | several | 1.1.1.197 | - | - Closed in the default model.
Fatty Acid Intracellular Transport | (7Z,10Z,13Z,16Z,19Z)-docosapentaenoyl-CoA [cytosol] ⇌ (7Z,10Z,13Z,16Z,19Z)-docosapentaenoyl-CoA [peroxisome] | several | - | - | -
Crmp Hs Transport | ceramide-1P pool [cytosol] → ceramide-1P pool [extracellular] | several | 2.7.7.15 | - | 15585321 Closed in the default model.
Carnitine Transport Peroxisome to Mitochondria | 4,8-dimethylnonanoylcarnitine [peroxisome] ⇌ 4,8-dimethylnonanoylcarnitine [mitochondria] | several | - | - | 12814641, 15464416
Bile Acid Intracellular Transport | glycochenodeoxycholate [peroxisome] ⇌ glycochenodeoxycholate [cytosol] | several | 1.14.19.1 | - | -
MAR01859 | glycochenodeoxycholate [cytosol] + lepidimoide [cytosol] → glycochenodeoxycholate [extracellular] + lepidimoide [extracellular] | several | - | - | - Closed in the default model.
Bile Acid Intracellular Transport | glycochenodeoxycholate [extracellular] ⇌ glycochenodeoxycholate [cytosol] | several | 1.14.19.1 | - | -
Dihydrofolate Reversible Mitochondrial Transport | dihydrofolate [cytosol] → dihydrofolate [mitochondria] | several | 2.8.2.2 | - | 11375437 Closed in the default model.
Lipid, Flip-Flop Intracellular Transport | farnesyl-PP [peroxisome] → farnesyl-PP [cytosol] | several | 6.3.2.17 | - | 12840657 Closed in the default model.
Transport of Farnesyl Diphosphate into the Endoplasmic Reticulum | farnesyl-PP [cytosol] ⇌ farnesyl-PP [endoplasmic reticulum] | several | - | - | -
Lipid, Flip-Flop Intracellular Transport | farnesyl-PP [peroxisome] ⇌ farnesyl-PP [endoplasmic reticulum] | several | 6.3.2.17 | - | 12121718, 12840657, 14713247
Blood Group Intracellular Transport | Ley Glycolipid [extracellular] → Ley Glycolipid [cytosol] | several | - | - | - Closed in the default model.
Blood Group Intracellular Transport | Ley Glycolipid [Golgi apparatus] → Ley Glycolipid [cytosol] | several | - | - | - Closed in the default model.
Blood Group Intracellular Transport | Leb Glycolipid [extracellular] → Leb Glycolipid [cytosol] | several | - | - | - Closed in the default model.
Blood Group Intracellular Transport | Leb Glycolipid [Golgi apparatus] → Leb Glycolipid [cytosol] | several | 3.2.1.51 | - | - Closed in the default model.
Transport of Galactosyl Glucosyl Ceramide | Galactosyl Glucosyl Ceramide [cytosol] ⇌ Galactosyl Glucosyl Ceramide [Golgi apparatus] | several | 3.2.1.23 | - | -
Transport of Galactosyl Glucosyl Ceramide | Galactosyl Glucosyl Ceramide [cytosol] ⇌ Galactosyl Glucosyl Ceramide [lysosome] | several | 3.2.1.23 | - | -
Bile Acid Intracellular Transport | glycocholate [peroxisome] → glycocholate [cytosol] | several | - | - | - Closed in the default model.
MAR01852 | glycocholate [cytosol] + lepidimoide [cytosol] → glycocholate [extracellular] + lepidimoide [extracellular] | several | - | SLC10A1 | 15975683 Closed in the default model.
MAR08879 | glycocholate [extracellular] + HCO3- [cytosol] → glycocholate [cytosol] + HCO3- [extracellular] | several | - | SLCO1A2 or SLCO1B3 or SLCO1B1 | - Closed in the default model.
Bile Acid Intracellular Transport | glycocholate [extracellular] ⇌ glycocholate [cytosol] | several | 2.4.1.88 | - | -
Transport of Guanosine-5'-Diphosphate | GDP [cytosol] → GDP [Golgi apparatus] | several | 2.1.2.10 | - | - Closed in the default model.
Secretion of L-Glycerate | (S)-Glycerate [cytosol] → (S)-Glycerate [extracellular] | several | 1.2.3.5 | - | 9604805
Transport of Trans-Hexadec-2-Enoyl Coenzyme A | (2E)-hexadecenoyl-CoA [cytosol] → (2E)-hexadecenoyl-CoA [peroxisome] | several | - | - | - Closed in the default model.
H+/K+ Gastric/Non-Gastric P-ATPase And ABC ATPase | ATP [cytosol] + H2O [cytosol] + K+ [extracellular] → ADP [cytosol] + H+ [extracellular] + K+ [cytosol] + Pi [cytosol] | several | 3.6.3.10 | ATP4A and ATP4B | 2160952, 7900835 Closed in the default model.
Hydroxymethylglutaryl Coenzyme A Reversible Peroxisomal Transport | HMG-CoA [cytosol] → HMG-CoA [peroxisome] | several | - | - | 14713247 Closed in the default model.
H Transporter, Endoplasmic Reticulum | H+ [cytosol] → H+ [endoplasmic reticulum] | several | - | - | - Closed in the default model.
H Transporter, Peroxisome | H+ [cytosol] ⇌ H+ [peroxisome] | several | - | - | -
Lactose Transport from Golgi to Extracellular (Via Vesicle) | lactose [Golgi apparatus] → lactose [extracellular] | several | 1.14.13.9 | - | - Closed in the default model.
Transport of Lipoate  via Sodium Symport | ATP [cytosol] + H2O [cytosol] + lipoic acid [extracellular] + Na+ [extracellular] → ADP [cytosol] + H+ [cytosol] + lipoic acid [cytosol] + Na+ [cytosol] + Pi [cytosol] | several | - | SLC5A6 | 10329687, 10334869, 12646417, 15561972, 9516450
Lysophosphatidylcholine Transport | 2-lysolecithin pool [extracellular] → 2-lysolecithin pool [cytosol] | several | - | - | 9430701 Closed in the default model.
Monoacylglycerol 2 Transport | 1-acylglycerol-3P pool [extracellular] ⇌ 1-acylglycerol-3P pool [cytosol] | several | 1.2.1.5 | - | 10344773
Sodium Transport (Uniport) | Na+ [extracellular] → Na+ [cytosol] | several | - | SLC5A1 or SLC5A5 or SLC5A3 | 10893432, 11024018, 11034615, 12679487, 12748858, 1372904, 15546855, 2490366, 7537337, 7789985, 8063771, 8559252, 8806637, 9341168 Closed in the default model.
Sodium/Ammonium Proton Antiporter | Na+ [cytosol] + NH4+ [extracellular] → Na+ [extracellular] + NH4+ [cytosol] | several | - | SLC9A3 or SLC9A1 or SLC9A2 | 10444453, 12845533, 2536298, 2581505, 7631746, 8199403, 8595899 Closed in the default model.
Transport of Ammonium ion via Proton Antiport | H+ [extracellular] + NH4+ [cytosol] ⇌ H+ [cytosol] + NH4+ [extracellular] | several | 2.7.4.6 | RHAG or RHBG | 10444453, 11024028, 12920597, 1417776, 14966114, 15284342, 8595899
Fatty Acid Intracellular Transport | octanoyl-CoA [cytosol] ⇌ octanoyl-CoA [peroxisome] | several | - | - | -
Oxalate Transport Out of Peroxisome | oxalate [peroxisome] → oxalate [cytosol] | several | 4.1.1.23 | - | 15240345 Closed in the default model.
Phosphatidate Transport, Nuclear | phosphatidate-LD-TAG pool [cytosol] → phosphatidate-LD-TAG pool [nucleus] | several | - | - | - Closed in the default model.
Phosphatidylcholine Flippase | ATP [cytosol] + H2O [cytosol] + PC-LD pool [mitochondria] → ADP [cytosol] + H+ [cytosol] + PC-LD pool [cytosol] + Pi [cytosol] | several | 3.6.3.1 | ATP10A | 10856717, 11353404
MAR00476 | ATP [cytosol] + H2O [cytosol] + PC-LD pool [cytosol] → ADP [cytosol] + H+ [cytosol] + PC-LD pool [extracellular] + Pi [cytosol] | several | - | ABCB4 or ABCA1 | 16858612 Closed in the default model.
MAR00734 | PC-LD pool [cytosol] ⇌ PC-LD pool [Golgi apparatus] | several | - | - | -
Transport of Phosphatidylcholine | PC-LD pool [cytosol] → PC-LD pool [extracellular] | several | - | - | -
Phosphatidylcholine Scramblase | PC-LD pool [cytosol] → PC-LD pool [nucleus] | several | - | - | - Closed in the default model.
Fatty Acid Transport via Diffusion | Phytanate [extracellular] ⇌ Phytanate [cytosol] | several | 1.14.99.1 | - | -
Phosphate Transport, Endoplasmic Reticulum | Pi [endoplasmic reticulum] → Pi [cytosol] | several | - | SLC37A4 | 11879177 Closed in the default model.
Phosphate Transporter, Peroxisome | Pi [cytosol] ⇌ Pi [peroxisome] | several | 2.4.1.198 | - | -
Transport of Pristanal, Peroxisomal | 2(S)-pristanal [peroxisome] ⇌ 2(S)-pristanal [cytosol] | several | - | - | -
Transport of Pristanic Acid, Peroxisomal | pristanic acid [peroxisome] → pristanic acid [cytosol] | several | 1.13.11.27 | - | - Closed in the default model.
Transport (ATP-Dependent) into Extracellular Space | ATP [cytosol] + H2O [cytosol] + pristanic acid [cytosol] → ADP [cytosol] + H+ [cytosol] + Pi [cytosol] + pristanic acid [extracellular] | several | - | - | 9831619, 5555776, 23104810
Fatty Acid Retinol Efflux | retinyl-ester [cytosol] → retinyl-ester [extracellular] | several | - | - | 1503811
Fatty Acid Retinol Efflux (9-Cis) | Fatty Acid 9-Cis-Retinol [cytosol] → Fatty Acid 9-Cis-Retinol [extracellular] | several | - | - | 1503811 Closed in the default model.
Ser/Thr Transport (from Golgi to Lysosome) | Protein-Linked Serine Or Threonine Residue (O-Glycosylation Site) [Golgi apparatus] ⇌ Protein-Linked Serine Or Threonine Residue (O-Glycosylation Site) [lysosome] | several | - | - | 10811962, 11161786
Bile Acid Intracellular Transport | taurocholate [peroxisome] → taurocholate [cytosol] | several | 3.2.1.26 | - | - Closed in the default model.
Bile Acid Intracellular Transport | taurochenodeoxycholate [peroxisome] → taurochenodeoxycholate [cytosol] | several | - | - | - Closed in the default model.
Thiamine Monophosphate Transport in via Anion Antiport | H2O [cytosol] + thiamin-P [extracellular] → H2O [extracellular] + thiamin-P [cytosol] | several | - | SLC19A1 | 10542220, 14770311 Closed in the default model.
Thiamine Diphosphate Transport in via Anion Antiport, Mitochondria | 2 H2O [mitochondria] + thiamin-PP [cytosol] → 2 H2O [cytosol] + thiamin-PP [mitochondria] | several | - | - | 12014993 Closed in the default model.
Thiamine Triphosphate Transport in via Anion Antiport | 3 H2O [extracellular] + thiamin-PPP [cytosol] → 3 H2O [cytosol] + thiamin-PPP [extracellular] | several | - | SLC19A1 | 10542220, 14770311
Fatty Acid Intracellular Transport | (5Z,8Z,11Z,14Z,17Z)-eicosapentaenoyl-CoA [cytosol] → (5Z,8Z,11Z,14Z,17Z)-eicosapentaenoyl-CoA [peroxisome] | several | - | - | - Closed in the default model.
27 Hydroxy Cholesterol Transport | 26-hydroxycholesterol [endoplasmic reticulum] → 26-hydroxycholesterol [mitochondria] | several | - | - | - Closed in the default model.
Transport of 26-Hydroxycholesterol, Intracellular | 26-hydroxycholesterol [mitochondria] → 26-hydroxycholesterol [cytosol] | several | - | - | - Closed in the default model.
Transport of 26-Hydroxycholesterol, Extracellular Space, within Lipoproteins | 26-hydroxycholesterol [cytosol] → 26-hydroxycholesterol [extracellular] | several | - | - | 10998465
24 Trihydroxy Cholesterol Transport | cholest-5-ene-3beta,7alpha,24(S)-triol [endoplasmic reticulum] → cholest-5-ene-3beta,7alpha,24(S)-triol [cytosol] | several | 6.2.1.7 | - | - Closed in the default model.
24 Trihydroxy Cholesterol Transport | cholest-5-ene-3beta,7alpha,24(S)-triol [cytosol] → cholest-5-ene-3beta,7alpha,24(S)-triol [extracellular] | several | 6.2.1.7 | - | - Closed in the default model.
25 Trihydroxy Cholesterol Transport | cholest-5-ene-3beta,7alpha,25-triol [endoplasmic reticulum] → cholest-5-ene-3beta,7alpha,25-triol [cytosol] | several | 6.2.1.7 | - | - Closed in the default model.
25 Trihydroxy Cholesterol Transport | cholest-5-ene-3beta,7alpha,25-triol [cytosol] → cholest-5-ene-3beta,7alpha,25-triol [extracellular] | several | 6.2.1.7 | - | - Closed in the default model.
27 Trihydroxy Cholesterol Transport | cholest-5-ene-3beta,7alpha,27-triol [endoplasmic reticulum] → cholest-5-ene-3beta,7alpha,27-triol [cytosol] | several | - | - | - Closed in the default model.
27 Trihydroxy Cholesterol Transport | cholest-5-ene-3beta,7alpha,27-triol [cytosol] → cholest-5-ene-3beta,7alpha,27-triol [extracellular] | several | - | - | - Closed in the default model.
Transport Reaction | arachidonate [lysosome] → arachidonate [endoplasmic reticulum] | several | - | - | 11023036, 12739169, 12856180, 12883891, 1554704, 18021224, 4553030, 793184, 8725559, 8781017 Closed in the default model.
Transport Reaction | palmitate [lysosome] → palmitate [endoplasmic reticulum] | several | - | - | 11023036, 12739169, 12856180, 12883891, 1554704, 18021224, 4553030, 793184, 8725559, 8781017 Closed in the default model.
Solute Carrier Family 27 (Fatty Acid Transporter), Member 5 Tcdb:4.C.1.1.5 Tcdb:4.C.1.1.8 | stearidonic acid [lysosome] → stearidonic acid [endoplasmic reticulum] | several | - | SLC27A5 | 11023036, 12739169, 12856180, 12883891, 1554704, 18021224, 4553030, 793184, 8725559, 8781017 Closed in the default model.
Vesicular Transport | linoleate [lysosome] → linoleate [endoplasmic reticulum] | several | - | - | 11023036, 12739169, 12856180, 12883891, 1554704, 18021224, 4553030, 793184, 8725559, 8781017 Closed in the default model.
Postulated Transport Reaction | choloyl-CoA [endoplasmic reticulum] → choloyl-CoA [cytosol] | several | - | - | 10884298, 6469982 Closed in the default model.
MAR01656 | choloyl-CoA [cytosol] ⇌ choloyl-CoA [peroxisome] | several | - | - | 10884298, 6469982
MAR07758 | choloyl-CoA [cytosol] + H+ [inner mitochondria] → choloyl-CoA [mitochondria] + H+ [mitochondria] | several | - | DBI | -
Postulated Transport Reaction | 25(R)DHCA-CoA [endoplasmic reticulum] + ATP [endoplasmic reticulum] + H2O [endoplasmic reticulum] → 25(R)DHCA-CoA [peroxisome] + ADP [endoplasmic reticulum] + H+ [endoplasmic reticulum] + Pi [endoplasmic reticulum] | several | - | - | 12543708, 17034878 Closed in the default model.
Vesicular Transport | ATP [peroxisome] + H2O [peroxisome] + taurocholate [peroxisome] → ADP [peroxisome] + H+ [peroxisome] + Pi [peroxisome] + taurocholate [extracellular] | several | - | - | 12663868, 14716480, 15209530, 15297262, 1599411, 17416343, 9068608
Vesicular Transport | ATP [peroxisome] + H2O [peroxisome] + taurochenodeoxycholate [peroxisome] → ADP [peroxisome] + H+ [peroxisome] + Pi [peroxisome] + taurochenodeoxycholate [extracellular] | several | - | - | 15297262, 17416343
Vesicular Transport | gamma-linolenate [lysosome] → gamma-linolenate [endoplasmic reticulum] | several | 3.1.1.13 | - | 11023036, 12739169, 12856180, 12883891, 1554704, 18021224, 4553030, 793184, 8725559, 8781017 Closed in the default model.
Vesicular Transport | oleate [lysosome] → oleate [endoplasmic reticulum] | several | 3.1.1.13 | - | 11023036, 12739169, 12856180, 12883891, 1554704, 18021224, 4553030, 793184, 8725559, 8781017 Closed in the default model.
Vesicular Transport | palmitolate [lysosome] → palmitolate [endoplasmic reticulum] | several | 3.1.1.13 | - | 11023036, 12739169, 12856180, 12883891, 1554704, 18021224, 4553030, 793184, 8725559, 8781017 Closed in the default model.
Vesicular Transport | linolenate [lysosome] → linolenate [endoplasmic reticulum] | several | - | - | 11023036, 12739169, 12856180, 12883891, 1554704, 18021224, 4553030, 793184, 8725559, 8781017 Closed in the default model.
Vesicular Transport | dihomo-gamma-linolenate [lysosome] → dihomo-gamma-linolenate [endoplasmic reticulum] | several | - | - | 11023036, 12739169, 12856180, 12883891, 1554704, 18021224, 4553030, 793184, 8725559, 8781017 Closed in the default model.
Free Diffusion | formaldehyde [extracellular] ⇌ formaldehyde [cytosol] | several | 4.2.1.1 | - | 10938543, 11493685, 12713833, 12747791, 14640555, 17259996, 17504134, 17826101, 7011879, 7672338
MAR08532 | formaldehyde [cytosol] → formaldehyde [mitochondria] | several | - | - | - Closed in the default model.
MAR03867 | formaldehyde [cytosol] → formaldehyde [peroxisome] | several | - | - | - Closed in the default model.
MAR08531 | formaldehyde [cytosol] → formaldehyde [lysosome] | several | - | - | - Closed in the default model.
Facilitated Diffusion | Pi [cytosol] → Pi [extracellular] | several | 4.2.1.1 | - | 10938543, 11493685, 12713833, 12747791, 14640555, 17259996, 17504134, 17826101, 7011879, 7672338 Closed in the default model.
Postulated Transport Reaction | palmitoleoyl-CoA [cytosol] → palmitoleoyl-CoA [mitochondria] | several | 2.3.1.86 | - | - Closed in the default model.
Utilized Transport | gamma-linolenoyl-CoA [cytosol] ⇌ gamma-linolenoyl-CoA [endoplasmic reticulum] | several | - | - | 10049700, 10574970, 11389679, 11557028, 11564694, 12824232, 12930836, 14574404, 16288981, 911815
Utilized Transport | dihomo-gamma-linolenoyl-CoA [cytosol] ⇌ dihomo-gamma-linolenoyl-CoA [endoplasmic reticulum] | several | - | - | 10049700, 10574970, 11389679, 11557028, 11564694, 12824232, 12930836, 14574404, 16288981, 911815
Phosphate Transport In/Out via Na+ Symporter | 1.5 Na+ [extracellular] + Pi [extracellular] ⇌ 1.5 Na+ [cytosol] + Pi [cytosol] | several | - | SLC20A1 or SLC20A2 | 12759754
Transport of Acetylcarnitine from Peroxisomes to Cytosol | O-acetylcarnitine [peroxisome] → O-acetylcarnitine [cytosol] | several | - | SLC25A20 | 11257506 Closed in the default model.
O-Acetylcarnintine Transport into Mitochondria via Diffusion | O-acetylcarnitine [cytosol] ⇌ O-acetylcarnitine [mitochondria] | several | 3.1.3.2 | SLC25A20 | 14598172, 977593
Transport of O-Acetylcarnitine | Na+ [cytosol] + O-acetylcarnitine [cytosol] ⇌ Na+ [extracellular] + O-acetylcarnitine [extracellular] | several | - | SLC22A5 | -
Transport of Acetyl Carnitine | O-acetylcarnitine [extracellular] → O-acetylcarnitine [cytosol] | several | - | - | - Closed in the default model.
Transport of Dimethylnonanoylcarnitine from Peroxisomes to Cytosol | 4,8-dimethylnonanoylcarnitine [peroxisome] → 4,8-dimethylnonanoylcarnitine [cytosol] | several | - | SLC25A20 | - Closed in the default model.
Transport of Docosapentenoylcoa into Peroxisomes. | (4Z,7Z,10Z,13Z,16Z)-docosapentaenoyl-CoA [cytosol] + ATP [cytosol] + H2O [cytosol] → (4Z,7Z,10Z,13Z,16Z)-docosapentaenoyl-CoA [peroxisome] + ADP [cytosol] + H+ [cytosol] + Pi [cytosol] | several | - | ABCD1 and ABCD2 | 18854420 Closed in the default model.
Transport of 13-Docosenoylcoa into Peroxisomes | ATP [cytosol] + H2O [cytosol] + 13-Docosenoyl Coenzyme A [cytosol] → ADP [cytosol] + H+ [cytosol] + Pi [cytosol] + 13-Docosenoyl Coenzyme A [peroxisome] | several | - | ABCD1 and ABCD2 | 18854420 Closed in the default model.
Transport of Behenoylcoa into Peroxisomes | ATP [cytosol] + docosanoyl-CoA [cytosol] + H2O [cytosol] → ADP [cytosol] + docosanoyl-CoA [peroxisome] + H+ [cytosol] + Pi [cytosol] | several | - | ABCD1 and ABCD2 | 18854420 Closed in the default model.
Transport of Nervonylcoa into Peroxisomes | (15Z)-tetracosenoyl-CoA [cytosol] + ATP [cytosol] + H2O [cytosol] → (15Z)-tetracosenoyl-CoA [peroxisome] + ADP [cytosol] + H+ [cytosol] + Pi [cytosol] | several | - | ABCD1 and ABCD2 | 18854420 Closed in the default model.
Transport of Phytanoylcoa from Cytosol to Peroxisomes. | ATP [cytosol] + H2O [cytosol] + phytanoyl-CoA [cytosol] → ADP [cytosol] + H+ [cytosol] + phytanoyl-CoA [peroxisome] + Pi [cytosol] | several | - | ABCD3 | 11356164
Transport of Stearidonylcoa into Peroxisomes. | (6Z,9Z,12Z,15Z)-octadecatetraenoyl-CoA [cytosol] + ATP [cytosol] + H2O [cytosol] → ADP [cytosol] + H+ [cytosol] + Pi [cytosol] + (6Z,9Z,12Z,15Z)-octadecatetraenoyl-CoA [peroxisome] | several | - | ABCD1 | - Closed in the default model.
Transport of Alanylalanine by the Apical Pept1 Amino Acid Transporters | H+ [extracellular] + D-alanyl-D-alanine [extracellular] → H+ [cytosol] + D-alanyl-D-alanine [cytosol] | several | - | SLC15A1 | 7858848, 14965252, 14977407, 10330047 Closed in the default model.
Transport of L-Carnosine by the Apical Pept1 Amino Acid Transporters | H+ [extracellular] + carnosine [extracellular] → carnosine [cytosol] + H+ [cytosol] | several | - | SLC15A1 | 7858848, 14965252, 14977407, 10330047 Closed in the default model.
Transport of Carnosine | carnosine [extracellular] ⇌ carnosine [cytosol] | several | - | - | -
Transport of Glycyl-Glycine by the Apical Pept1 Amino Acid Transporters | Glycyl-Glycine [extracellular] → Glycyl-Glycine [cytosol] | several | - | SLC15A1 | 7858848, 14965252, 14977407, 10330047 Closed in the default model.
Hydrolysis of Glycylycine for Uptake | H2O + Glycyl-Glycine → 2 glycine | cytosol | - | CNDP2 or CNDP1 | 6993048, 4652039, 4919261, 20178671, 12473676 Closed in the default model.
Transport of Glycylphenylalanine by the Apical Pept1 Amino Acid Transporters | H+ [extracellular] + Glycyl-Phenylalanine [extracellular] → H+ [cytosol] + Glycyl-Phenylalanine [cytosol] | several | - | SLC15A1 | 7858848, 14965252, 14977407, 10330047 Closed in the default model.
Transport of Glycylsarcosine by the Apical Pept1 Amino Acid Transporters | H+ [extracellular] + Glycylsarcosine [extracellular] → H+ [cytosol] + Glycylsarcosine [cytosol] | several | - | SLC15A1 | 7858848, 14965252, 14977407, 10330047
Transport of L-Histidine by Hpt3 Or Hpt4 Peptide Transporters | H+ [lysosome] + histidine [lysosome] → H+ [cytosol] + histidine [cytosol] | several | - | SLC15A3 or SLC15A4 | 16289537, 12905028, 17681807
Transport of Leucylglycine by the Apical Pept1 Amino Acid Transporters | H+ [extracellular] + Leucyl-Glycine [extracellular] → H+ [cytosol] + Leucyl-Glycine [cytosol] | several | - | SLC15A1 | 7858848, 14965252, 14977407, 10330047 Closed in the default model.
Hydrolysis of Leucylglycine | H2O + Leucyl-Glycine → glycine + leucine | cytosol | - | - | - Closed in the default model.
Efflux of Alpha-Tocopherol into the Lyphatics in Chylomicrons | alpha-tocopherol [cytosol] + ATP [cytosol] + H2O [cytosol] → ADP [cytosol] + alpha-tocopherol [extracellular] + H+ [cytosol] + Pi [cytosol] | several | - | ABCA1 | 15213020, 17320165 Closed in the default model.
Transport of 3Aib_D into Mitochondria | D-3-amino-isobutanoate [cytosol] ⇌ D-3-amino-isobutanoate [mitochondria] | several | - | - | -
Diffusion of S-Adenosyl-L-Homocysteine | SAH [mitochondria] ⇌ SAH [cytosol] | several | - | - | 8283303
Transport of Q10 | ubiquinone [extracellular] ⇌ ubiquinone [cytosol] | several | - | - | -
Transport of dATP into Mitochondria | dATP [cytosol] → dATP [mitochondria] | several | - | - | 16816105, 17403938 Closed in the default model.
Transport of dCTP into Mitochondria | dCTP [cytosol] → dCTP [mitochondria] | several | - | - | 16816105, 17403938 Closed in the default model.
Transport of dGTP into Mitochondria | dGTP [cytosol] → dGTP [mitochondria] | several | - | - | 16816105, 17403938 Closed in the default model.
Transport of Dihydroxyacetone Phosphate into Cytosol | DHAP [mitochondria] → DHAP [cytosol] | several | - | - | - Closed in the default model.
MAR04393 | DHAP [cytosol] → DHAP [peroxisome] | several | - | - | 17045662 Closed in the default model.
Transport of dTTP into Mitochondria | dTTP [cytosol] → dTTP [mitochondria] | several | - | - | 16816105, 17403938 Closed in the default model.
Acid Phosphatase (FMN), Extracellular | H2O + FMN → Pi + riboflavin | extracellular | - | ACP1 or ALPI | - Closed in the default model.
MAR06505 | riboflavin [cytosol] ⇌ riboflavin [extracellular] | several | - | - | -
MAR08730 | ATP [cytosol] + H2O [cytosol] + riboflavin [extracellular] → ADP [cytosol] + H+ [cytosol] + Pi [cytosol] + riboflavin [cytosol] | several | - | SLC52A3 | - Closed in the default model.
Secretion of Riboflavin | ATP [cytosol] + H2O [cytosol] + riboflavin [cytosol] → ADP [cytosol] + H+ [cytosol] + Pi [cytosol] + riboflavin [extracellular] | several | - | SLC52A1 or SLC52A2 | 21854757, 20463145 Closed in the default model.
K Transport | H+ [cytosol] + K+ [extracellular] → H+ [extracellular] + K+ [cytosol] | several | - | - | - Closed in the default model.
Transport of NAD into Mitochondria | NAD+ [cytosol] → NAD+ [mitochondria] | several | - | - | - Closed in the default model.
(R)-Pantetheine Amidohydrolase | H2O + pantetheine → pantothenate + cysteamine | extracellular | - | - | - Closed in the default model.
Cysteamine:Oxygen Oxidoreductase, Extracellular | O2 + cysteamine → H+ + hypotaurine | extracellular | - | - | - Closed in the default model.
MAR04721 | Na+ [extracellular] + pantothenate [extracellular] → Na+ [cytosol] + pantothenate [cytosol] | several | - | SLC5A6 | 10334869, 12603856, 17024033, 9516450
Release of Pantothenate | pantothenate [cytosol] → pantothenate [extracellular] | several | - | - | 21749321 Closed in the default model.
MAR08930 | ATP [cytosol] + H2O [cytosol] + 2 Na+ [extracellular] + pantothenate [extracellular] → ADP [cytosol] + H+ [cytosol] + 2 Na+ [cytosol] + pantothenate [cytosol] + Pi [cytosol] | several | - | SLC5A6 | -
Transport of (R)-Pantothenate | pantothenate [extracellular] ⇌ pantothenate [cytosol] | several | - | - | -
MAR09607 | 2 Na+ [extracellular] + pantothenate [extracellular] → 2 Na+ [cytosol] + pantothenate [cytosol] | several | - | SLC5A6 | -
Pantothenate Sodium Symporter Ii | ATP [cytosol] + H2O [cytosol] + Na+ [extracellular] + pantothenate [extracellular] → ADP [cytosol] + H+ [cytosol] + Na+ [cytosol] + pantothenate [cytosol] + Pi [cytosol] | several | - | SLC5A6 | 10329687, 10334869, 12646417, 15561972, 9516450
Diphopshate Transporter, Mitochondrial | PPi [cytosol] → PPi [mitochondria] | several | - | - | - Closed in the default model.
Phosphopantetheine Adenylyltransferase, Extracellular | ATP + H+ + phosphopantetheine → PPi + dephospho-CoA | extracellular | - | - | - Closed in the default model.
Transport of Ubiquinol into Lymph | ubiquinol [cytosol] ⇌ ubiquinol [extracellular] | several | - | - | 17482886
Secretion of Sulfocysteine into Extracellular Space | S-Sulfo-L-Cysteine [cytosol] → S-Sulfo-L-Cysteine [extracellular] | several | - | - | 2621485 Closed in the default model.
Transport of Ubiquinol into Cytosol | ubiquinol [mitochondria] ⇌ ubiquinol [cytosol] | several | - | - | -
Transport of Ubiquinone into Mitochondria | ubiquinone [cytosol] ⇌ ubiquinone [mitochondria] | several | - | - | -
Transport of 3- (4-Hydroxyphenyl)Pyruvate | 4-hydroxyphenylpyruvate [extracellular] ⇌ 4-hydroxyphenylpyruvate [cytosol] | several | - | - | -
MAR06781 | 4-hydroxyphenylpyruvate [cytosol] + H+ [cytosol] ⇌ 4-hydroxyphenylpyruvate [mitochondria] + H+ [mitochondria] | several | - | - | -
Transport of 3-Methyl-2-Oxobutanoate | 3-methyl-2-oxobutyrate [extracellular] ⇌ 3-methyl-2-oxobutyrate [cytosol] | several | - | - | -
MAR03746 | 3-methyl-2-oxobutyrate [cytosol] ⇌ 3-methyl-2-oxobutyrate [mitochondria] | several | - | - | -
3-Methyl-2-Oxobutanoate Mitochondrial Transport via Proton Symport | 3-methyl-2-oxobutyrate [cytosol] + H+ [cytosol] → 3-methyl-2-oxobutyrate [mitochondria] + H+ [mitochondria] | several | - | - | 8428987 Closed in the default model.
Transport of 3-Methyl-2-Oxopentanoate | 2-oxo-3-methylvalerate [extracellular] ⇌ 2-oxo-3-methylvalerate [cytosol] | several | - | - | -
MAR08093 | 2-oxo-3-methylvalerate [cytosol] + H+ [cytosol] → 2-oxo-3-methylvalerate [mitochondria] + H+ [mitochondria] | several | - | - | - Closed in the default model.
Transport of 4-Methyl-2-Oxopentanoate | 4-methyl-2-oxopentanoate [extracellular] ⇌ 4-methyl-2-oxopentanoate [cytosol] | several | - | - | -
MAR08099 | 4-methyl-2-oxopentanoate [cytosol] + H+ [cytosol] → 4-methyl-2-oxopentanoate [mitochondria] + H+ [mitochondria] | several | - | - | - Closed in the default model.
Transport of 5-S-Methyl-5-Thioadenosine | 5-methylthioadenosine [extracellular] ⇌ 5-methylthioadenosine [cytosol] | several | - | - | -
Transport of 5-Oxoprolinate | 2 Na+ [extracellular] + 5-oxoproline [extracellular] ⇌ 5-oxoproline [cytosol] + 2 Na+ [cytosol] | several | - | - | -
Transport of S-Adenosyl-L-Homocysteine | SAH [extracellular] → SAH [cytosol] | several | - | - | - Closed in the default model.
Transport of 5-Amino-1- (5-Phospho-D-Ribosyl)Imidazole-4-Carboxamide | AICAR [extracellular] → AICAR [cytosol] | several | 1.1.1.44 | - | - Closed in the default model.
Transport of Anthranilate | anthranilate [extracellular] ⇌ anthranilate [cytosol] | several | - | - | -
Transport of N-Carbamoyl-L-Aspartate | N-carbamoyl-L-aspartate [extracellular] ⇌ N-carbamoyl-L-aspartate [cytosol] | several | - | - | -
Transport of Glyceraldehyde | Na+ [extracellular] + glyceraldehyde [extracellular] ⇌ glyceraldehyde [cytosol] + Na+ [cytosol] | several | - | - | -
Transport of 3-Ureidopropionate | H+ [extracellular] + 3-ureidopropionate [extracellular] → 3-ureidopropionate [cytosol] + H+ [cytosol] | several | - | - | - Closed in the default model.
Transport of 3-Ureidopropionate | 3-ureidopropionate [extracellular] → 3-ureidopropionate [cytosol] | several | - | - | - Closed in the default model.
Transport of Kynurenic Acid | 4-hydroxy-2-quinolinecarboxylic acid [extracellular] → 4-hydroxy-2-quinolinecarboxylic acid [cytosol] | several | - | - | - Closed in the default model.
Transport of 3-Hydroxyanthranilate | 3-hydroxyanthranilate [extracellular] ⇌ 3-hydroxyanthranilate [cytosol] | several | - | - | -
Transport of 2-Phospho-D-Glycerate | 2-phospho-D-glycerate [extracellular] ⇌ 2-phospho-D-glycerate [cytosol] | several | - | - | -
Transport of Choline Phosphate | phosphocholine [extracellular] ⇌ phosphocholine [cytosol] | several | - | - | -
MAR08244 | phosphocholine [cytosol] → phosphocholine [lysosome] | several | - | - | - Closed in the default model.
MAR08243 | phosphocholine [cytosol] → phosphocholine [Golgi apparatus] | several | - | - | - Closed in the default model.
Choline Phosphate Intracellular Transport | phosphocholine [cytosol] → phosphocholine [nucleus] | several | - | - | - Closed in the default model.
Transport of Cystine | L-cystathionine [extracellular] ⇌ L-cystathionine [cytosol] | several | - | - | -
Transport of dCMP | dCMP [extracellular] → dCMP [cytosol] | several | - | - | - Closed in the default model.
DCMPtm | dCMP [mitochondria] ⇌ dCMP [cytosol] | several | - | - | -
Transport of Dihydroxyacetone Phosphate | DHAP [extracellular] → DHAP [cytosol] | several | - | - | - Closed in the default model.
Transport of Dimethylglycine | dimethylglycine [extracellular] ⇌ dimethylglycine [cytosol] | several | - | - | -
MAR08438 | dimethylglycine [cytosol] → dimethylglycine [mitochondria] | several | - | - | - Closed in the default model.
Transport of Fumarate | fumarate [extracellular] ⇌ fumarate [cytosol] | several | - | - | -
MAR03971 | fumarate [cytosol] + Pi [mitochondria] → fumarate [mitochondria] + Pi [cytosol] | several | - | SLC25A10 | -
Transport of Glycerophosphocholine | sn-glycerol-3-PC [extracellular] ⇌ sn-glycerol-3-PC [cytosol] | several | - | - | -
Transport of D-Glucuronate | glucuronate [extracellular] ⇌ glucuronate [cytosol] | several | - | - | -
MAR08887 | glucuronate [cytosol] + H+ [cytosol] ⇌ glucuronate [lysosome] + H+ [lysosome] | several | - | SLC17A5 | -
MAR08886 | glucuronate [cytosol] → glucuronate [endoplasmic reticulum] | several | - | - | - Closed in the default model.
Transport of Xanthine | xanthine [extracellular] ⇌ xanthine [cytosol] | several | - | - | -
MAR04647 | xanthine [cytosol] → xanthine [peroxisome] | several | - | - | - Closed in the default model.
Transport of XMP | xanthosine-5-phosphate [extracellular] → xanthosine-5-phosphate [cytosol] | several | - | - | - Closed in the default model.
Transport of Xanthosine | xanthosine [extracellular] ⇌ xanthosine [cytosol] | several | - | - | -
Transport of 3-Phospho-D-Glycerate | 3-phospho-D-glycerate [extracellular] ⇌ 3-phospho-D-glycerate [cytosol] | several | - | - | -
MAR04367 | 3-phospho-D-glycerate [cytosol] → 3-phospho-D-glycerate [mitochondria] | several | - | - | 4358819 Closed in the default model.
Transport of UDP-Glucuronate | UDP-glucuronate [extracellular] ⇌ UDP-glucuronate [cytosol] | several | - | - | -
MAR07568 | UDP-glucuronate [cytosol] + UDP-N-acetylglucosamine [cytosol] → 2 H+ [cytosol] + hyaluronan biosynthesis, precursor 1 [extracellular] + 2 UDP [cytosol] | several | 2.4.1.212 | HAS3 or HAS1 or HAS2 | - Closed in the default model.
MAR07569 | hyaluronan biosynthesis, precursor 1 [extracellular] + UDP-glucuronate [cytosol] + UDP-N-acetylglucosamine [cytosol] → 2 H+ [cytosol] + hyaluronate [extracellular] + 2 UDP [cytosol] | several | 2.4.1.212 | HAS3 or HAS1 or HAS2 | - Closed in the default model.
MAR07570 | hyaluronate [extracellular] → hyaluronate [lysosome] | several | - | - | -
MAR04123 | UDP-glucuronate [cytosol] → UDP-glucuronate [endoplasmic reticulum] | several | - | - | 16611737, 18307097 Closed in the default model.
Transport of IMP | IMP [extracellular] ⇌ IMP [cytosol] | several | - | - | -

Subsystem: Transport reactions